Phosphatidylcholine Biosynthesis PC(18:1(11Z)/18:2(9Z,12Z)) (SMP0086897, PW087916)

Organism: Rattus norvegicus
Category: Metabolite Pathway / Metabolic
Propagated by homology from PW015269

Summary:
Phosphatidylcholines (PC) are a class of phospholipids that incorporate a phosphocholine headgroup into a diacylglycerol backbone. They are the most abundant phospholipid in eukaryotic cell membranes and has both structural and signalling roles. In eukaryotes, there exist two phosphatidylcholine biosynthesis pathways: the Kennedy pathway and the methylation pathway. The Kennedy pathway begins with the direct phosphorylation of free choline into phosphocholine followed by conversion into CDP-choline and subsequently phosphatidylcholine. It is the major synthesis route in animals. The methylation pathway involves the 3 successive methylations of phosphatidylethanolamine to form phosphatidylcholine. The first reaction of the Kennedy pathway involves the cytosol-localized enzyme choline/ethanolamine kinase catalyzing the conversion of choline into phosphocholine. Second, choline-phosphate cytidylyltransferase, localized to the endoplasmic reticulum membrane, catalyzes the conversion of phosphocholine to CDP-choline. Last, choline/ethanolaminephosphotransferase catalyzes phosphatidylcholine biosynthesis from CDP-choline. It requires either magnesium or manganese ions as cofactors. A parallel Kennedy pathway forms phosphatidylethanolamine from ethanolamine - the only difference being a different enzyme, ethanolamine-phosphate cytidylyltransferase, catalyzing the second step. Phosphatidylethanolamine is also synthesized from phosphatidylserine in the mitochondrial membrane by phosphatidylserine decarboxylase. Phosphatidylethanolamine funnels into the methylation pathway in which phosphatidylethanolamine N-methyltransferase (PEMT) then catalyzes three sequential N-methylation steps to convert phosphatidylethanolamine to phosphatidylcholine. PEMT uses S-adenosyl-L-methionine as a methyl donor.

Proteins:
Phosphatidylethanolamine N-methyltransferase (Pemt, Q08388); Phosphatidylserine decarboxylase proenzyme, mitochondrial (Pisd, D3ZAW2); Choline-phosphate cytidylyltransferase A (Pcyt1a, P19836); Ethanolamine-phosphate cytidylyltransferase (Pcyt2, O88637); Choline kinase alpha (Chka, Q01134); Cholinephosphotransferase 1 (Chpt1, Q66H21)

Metabolites:
Adenosine diphosphate; Adenosine triphosphate; CDP-Choline; CDP-Ethanolamine; Carbon dioxide; Choline; Cytidine monophosphate; Cytidine triphosphate; DG(18:1(11Z)/18:2(9Z,12Z)/0:0); Ethanolamine; Hydrogen Ion; O-Phosphoethanolamine; PC(18:1(11Z)/18:2(9Z,12Z)); PE(18:1(11Z)/18:2(9Z,12Z)); PE-NMe(18:1(11Z)/18:2(9Z,12Z)); PE-NMe2(18:1(11Z)/18:2(9Z,12Z)); PS(18:1(11Z)/18:2(9Z,12Z)); Phosphorylcholine; Pyrophosphate; S-Adenosylhomocysteine; S-Adenosylmethionine

Reactions:
1. PS(18:1(11Z)/18:2(9Z,12Z)) => Carbon dioxide + PE(18:1(11Z)/18:2(9Z,12Z)); catalyst: Phosphatidylserine decarboxylase proenzyme, mitochondrial (Pisd)
2. Transport: PE(18:1(11Z)/18:2(9Z,12Z)) [Endoplasmic Reticulum Membrane] => PE(18:1(11Z)/18:2(9Z,12Z)) [Mitochondrial membrane]
3. Transport: PE(18:1(11Z)/18:2(9Z,12Z)) [Mitochondrial Inner Membrane] => PE(18:1(11Z)/18:2(9Z,12Z)) [Mitochondrial membrane]
4. PE(18:1(11Z)/18:2(9Z,12Z)) + S-Adenosylmethionine => S-Adenosylhomocysteine + PE-NMe(18:1(11Z)/18:2(9Z,12Z)); catalyst: Phosphatidylethanolamine N-methyltransferase (Pemt)
5. PE-NMe(18:1(11Z)/18:2(9Z,12Z)) + S-Adenosylmethionine => S-Adenosylhomocysteine + PE-NMe2(18:1(11Z)/18:2(9Z,12Z)); catalyst: Phosphatidylethanolamine N-methyltransferase (Pemt); EC 2.1.1.71
6. PE-NMe2(18:1(11Z)/18:2(9Z,12Z)) + S-Adenosylmethionine => S-Adenosylhomocysteine + PC(18:1(11Z)/18:2(9Z,12Z)); catalyst: Phosphatidylethanolamine N-methyltransferase (Pemt); EC 2.1.1.71
7. Transport: PC(18:1(11Z)/18:2(9Z,12Z)) [Endoplasmic Reticulum Membrane] => PC(18:1(11Z)/18:2(9Z,12Z)) [Mitochondrial membrane]
8. Ethanolamine + Adenosine triphosphate => Adenosine diphosphate + Hydrogen Ion + O-Phosphoethanolamine; catalyst: Choline/ethanolamine kinase (Chka); EC 2.7.1.82
9. Cytidine triphosphate + O-Phosphoethanolamine => CDP-Ethanolamine + Pyrophosphate; catalyst: Ethanolamine-phosphate cytidylyltransferase (Pcyt2); EC 2.7.7.14
10. CDP-Ethanolamine + DG(18:1(11Z)/18:2(9Z,12Z)/0:0) => Cytidine monophosphate + PE(18:1(11Z)/18:2(9Z,12Z)); catalyst: Cholinephosphotransferase 1 (Chpt1)
11. Choline + Adenosine triphosphate => Adenosine diphosphate + Phosphorylcholine; catalyst: Choline/ethanolamine kinase (Chka)
12. Cytidine triphosphate + Phosphorylcholine => CDP-Choline + Pyrophosphate; catalyst: Choline-phosphate cytidylyltransferase (Pcyt1a); EC 2.7.7.15
13. DG(18:1(11Z)/18:2(9Z,12Z)/0:0) + CDP-Choline => Cytidine monophosphate + PC(18:1(11Z)/18:2(9Z,12Z)) + Hydrogen Ion; catalyst: Cholinephosphotransferase 1 (Chpt1)

References:
PMID 10493918, PMID 15489334, PMID 22673903, PMID 2166941, PMID 8381041